Zeatin biosynthesis in Bifidobacterium longum subsp. infantis (strain ATCC 15697 / DSM 20088 / JCM 1222 / NCTC 11817 / S12)
Subsystem of Path2Models BMID000000141693, a genome-scale metabolic model of Bifidobacterium longum subsp. infantis (strain ATCC 15697 / DSM 20088 / JCM 1222 / NCTC 11817 / S12). It holds 1 reaction and 1 gene.
The model assigns no subsystems; reactions are grouped by the KEGG pathway of their KEGG reaction, so a group may be only a fragment of its pathway. Arrows are two-way because the pipeline did not curate directions.

reaction | equation | compartment | EC | gene rule | PMID
delta2-isopentenyl-diphosphate:tRNA isopentenyltransferase | Dimethylallyl diphosphate + polynucleotide <-> diphosphate(3-) + tRNA containing 6-isopentenyladenosine | intracellular | 2.5.1.75, 2.5.1.8 | Blon_0942 | -